Valine, leucine, and isoleucine metabolism in Butyrivibrio proteoclasticus P6B7
Subsystem of EMBL GEMs Butyrivibrio proteoclasticus P6B7, a genome-scale metabolic model of Butyrivibrio proteoclasticus P6B7. It holds 15 reactions and 14 genes.
The model file names no subsystems; reactions are grouped by the subsystem or pathway that their identifiers have in BiGG, VMH, KEGG or MetaCyc, so a group may be only a fragment of its pathway.

1. Acetolactate synthase (ACLS), EC 2.2.1.6
   H+ + 2 Pyruvate => (S)-2-Acetolactate + CO2  (cytosol)
   Genes: WP_026652209.1 or WP_026652760.1 or (WP_026651005.1 and WP_026652208.1) or (WP_026651162.1 and WP_026652760.1) or (WP_026652206.1 and WP_026652760.1)

2. Ketol-acid reductoisomerase (2,3-dihydroxy-3-methylbutanoate) (KARA1), EC 1.1.1.86
   (R)-2,3-Dihydroxy-3-methylbutanoate + NADP+ <=> (S)-2-Acetolactate + H+ + NADPH  (cytosol)
   Genes: WP_026652205.1

3. Dihydroxy-acid dehydratase (2,3-dihydroxy-3-methylbutanoate) (DHAD1), EC 4.2.1.9
   (R)-2,3-Dihydroxy-3-methylbutanoate => 3-Methyl-2-oxobutanoate + H2O  (cytosol)
   Genes: WP_026652761.1

4. 2-isopropylmalate synthase (IPPS), EC 2.3.3.13
   3-Methyl-2-oxobutanoate + Acetyl-CoA + H2O => 3-Carboxy-3-hydroxy-4-methylpentanoate + CoA + H+  (cytosol)
   Genes: WP_026653935.1

5. 2-isopropylmalate hydratase (IPPMIb), EC 4.2.1.33
   2-Isopropylmaleate + H2O <=> 3-Carboxy-3-hydroxy-4-methylpentanoate  (cytosol)
   Genes: WP_026652202.1 and WP_034466518.1

6. Valine transaminase (VALTA), EC 2.6.1.6
   2-Oxoglutarate + L-Valine <=> 3-Methyl-2-oxobutanoate + L-Glutamate  (cytosol)
   Genes: WP_026652198.1

7. Isoleucine transaminase (ILETA), EC 2.6.1.42
   2-Oxoglutarate + L-Isoleucine <=> (S)-3-Methyl-2-oxopentanoate + L-Glutamate  (cytosol)
   Genes: WP_026652198.1

8. Leucine transaminase (LEUTA), EC 2.6.1.67
   2-Oxoglutarate + L-Leucine <=> 4-Methyl-2-oxopentanoate + L-Glutamate  (cytosol)
   Genes: WP_026652198.1

9. 3-isopropylmalate dehydrogenase (IPMD), EC 1.1.1.85
   3-Carboxy-2-hydroxy-4-methylpentanoate + NAD+ => 3-Carboxy-4-methyl-2-oxopentanoate + H+ + NADH  (cytosol)
   Genes: WP_026652763.1

10. 2-Oxo-4-methyl-3-carboxypentanoate decarboxylation (OMCDC), EC 1.1.1.85
   3-Carboxy-4-methyl-2-oxopentanoate + H+ => 4-Methyl-2-oxopentanoate + CO2  (cytosol)
   Genes: WP_026652763.1 (can also be spontaneous)

11. 3-isopropylmalate dehydratase (IPPMIa), EC 4.2.1.33
   3-Carboxy-2-hydroxy-4-methylpentanoate <=> 2-Isopropylmaleate + H2O  (cytosol)
   Genes: WP_026652202.1 and WP_034466518.1

12. L-threonine deaminase (THRD_L), EC 4.3.1.19
   L-Threonine => 2-Oxobutanoate + Ammonium  (cytosol)
   Genes: WP_026651112.1

13. 2-aceto-2-hydroxybutanoate synthase (ACHBS), EC 2.2.1.6
   2-Oxobutanoate + H+ + Pyruvate => (S)-2-Aceto-2-hydroxybutanoate + CO2  (cytosol)
   Genes: (WP_026651005.1 and WP_026652208.1) or (WP_026651162.1 and WP_026652760.1) or (WP_026652206.1 and WP_026652209.1) or (WP_026652206.1 and WP_026652760.1)

14. Ketol-acid reductoisomerase (2-Acetolactate) (KARA2), EC 1.1.1.86
   (S)-2-Aceto-2-hydroxybutanoate + H+ + NADPH <=> (R)-2,3-Dihydroxy-3-methylpentanoate + NADP+  (cytosol)
   Genes: WP_026652205.1

15. Dihydroxy-acid dehydratase (2,3-dihydroxy-3-methylpentanoate) (DHAD2), EC 4.2.1.9
   (R)-2,3-Dihydroxy-3-methylpentanoate => (S)-3-Methyl-2-oxopentanoate + H2O  (cytosol)
   Genes: WP_026652761.1